Biosynthesis of secondary metabolites - Pyricularia pennisetigena (part 1 of 3)
KEGG pathway ppei01110
Organism: Pyricularia pennisetigena (Eukaryotes > Fungi > Ascomycetes > Sordariomycetes)
Derived from the reference map by orthology, which does not show that the pathway is active here.
Class: Pathway map

## Ergocalciferol biosynthesis, FPP => ergosterol/ergocalciferol (module M00102, complete in this genome)
Step 1: trans,trans-Farnesyl diphosphate <=> Presqualene diphosphate. 2 trans,trans-Farnesyl diphosphate <=> Diphosphate + Presqualene diphosphate (R00702, EC 2.5.1.21). Catalysed by farnesyl-diphosphate farnesyltransferase: PpBr36_07572.
Step 2: Presqualene diphosphate <=> Squalene. Presqualene diphosphate + NADPH + H+ <=> Diphosphate + Squalene + NADP+ (R02872, EC 2.5.1.21). Catalysed by farnesyl-diphosphate farnesyltransferase: PpBr36_07572.
Step 3: Squalene <=> (S)-2,3-Epoxysqualene. Squalene + Oxygen + [Reduced NADPH---hemoprotein reductase] <=> (S)-2,3-Epoxysqualene + [Oxidized NADPH---hemoprotein reductase] + H2O (R02874, EC 1.14.14.17). Catalysed by squalene monooxygenase: PpBr36_02970.
Step 4: (S)-2,3-Epoxysqualene <=> Lanosterol (R03199, EC 5.4.99.7). Catalysed by lanosterol synthase: PpBr36_07763.
Step 5: Lanosterol <=> 4,4-Dimethyl-5alpha-cholesta-8,14,24-trien-3beta-ol. Lanosterol + 3 [Reduced NADPH---hemoprotein reductase] + 3 Oxygen <=> 4,4-Dimethyl-5alpha-cholesta-8,14,24-trien-3beta-ol + Formate + 3 [Oxidized NADPH---hemoprotein reductase] + 4 H2O (R05640, EC 1.14.14.154). Catalysed by sterol 14alpha-demethylase: PpBr36_00220.
Step 6: 4,4-Dimethyl-5alpha-cholesta-8,14,24-trien-3beta-ol <=> 14-Demethyllanosterol. 14-Demethyllanosterol + NADP+ <=> 4,4-Dimethyl-5alpha-cholesta-8,14,24-trien-3beta-ol + NADPH + H+ (R05639, EC 1.3.1.70). Catalysed by Delta14-sterol reductase: PpBr36_10782.
Step 7: 14-Demethyllanosterol <=> 4alpha-Methylzymosterol-4-carboxylate. 14-Demethyllanosterol + 6 Ferrocytochrome b5 + 3 Oxygen + 6 H+ <=> 4alpha-Methylzymosterol-4-carboxylate + 6 Ferricytochrome b5 + 4 H2O (R07509, EC 1.14.18.9). Catalysed by methylsterol monooxygenase: PpBr36_02961.
Step 8: 4alpha-Methylzymosterol-4-carboxylate <=> 3-Keto-4-methylzymosterol. 4alpha-Methylzymosterol-4-carboxylate + NADP+ <=> 3-Keto-4-methylzymosterol + NADPH + H+ + CO2 (R07494, EC 1.1.1.170). Catalysed by sterol-4alpha-carboxylate 3-dehydrogenase (decarboxylating): PpBr36_00188, PpBr36_03310, PpBr36_10742.
Step 9: 3-Keto-4-methylzymosterol <=> 4alpha-Methylzymosterol. 3-Keto-4-methylzymosterol + NADPH + H+ <=> 4alpha-Methylzymosterol + NADP+ (R07495, EC 1.1.1.270). Catalysed by 3-keto steroid reductase: PpBr36_00814.
Step 10: 4alpha-Methylzymosterol <=> 4alpha-Carboxy-5alpha-cholesta-8,24-dien-3beta-ol. 4alpha-Methylzymosterol + 6 Ferrocytochrome b5 + 3 Oxygen + 6 H+ <=> 4alpha-Carboxy-5alpha-cholesta-8,24-dien-3beta-ol + 6 Ferricytochrome b5 + 4 H2O (R12403, EC 1.14.18.9). Catalysed by methylsterol monooxygenase: PpBr36_02961.
Step 11: 4alpha-Carboxy-5alpha-cholesta-8,24-dien-3beta-ol <=> Zymosterone. 4alpha-Carboxy-5alpha-cholesta-8,24-dien-3beta-ol + NADP+ <=> Zymosterone + NADPH + H+ + CO2 (R12404, EC 1.1.1.170). Catalysed by sterol-4alpha-carboxylate 3-dehydrogenase (decarboxylating): PpBr36_00188, PpBr36_03310, PpBr36_10742.
Step 12: Zymosterone <=> Zymosterol. Zymosterone + NADPH + H+ <=> Zymosterol + NADP+ (R12405, EC 1.1.1.270). Catalysed by 3-keto steroid reductase: PpBr36_00814.
Step 13: Zymosterol <=> Fecosterol. S-Adenosyl-L-methionine + Zymosterol <=> S-Adenosyl-L-homocysteine + Fecosterol (R04427, EC 2.1.1.41). Catalysed by sterol 24-C-methyltransferase: PpBr36_03960, PpBr36_10036.
Step 14: Fecosterol <=> Episterol (R07497). Catalysed by C-8 sterol isomerase: PpBr36_05549.
Step 15: Episterol <=> 5-Dehydroepisterol. Episterol + 2 Ferrocytochrome b5 + Oxygen + 2 H+ <=> 5-Dehydroepisterol + 2 Ferricytochrome b5 + 2 H2O (R07491, EC 1.14.19.20). Catalysed by Delta7-sterol 5-desaturase: PpBr36_00503.
Step 16: 5-Dehydroepisterol <=> Ergosta-5,7,22,24(28)-tetraen-3beta-ol. 5-Dehydroepisterol + NADPH + H+ + Oxygen <=> Ergosta-5,7,22,24(28)-tetraen-3beta-ol + NADP+ + 2 H2O (R07506, EC 1.14.19.41). Catalysed by sterol 22-desaturase: PpBr36_02869.
Step 17: Ergosta-5,7,22,24(28)-tetraen-3beta-ol <=> Ergosterol. Ergosterol + NADP+ <=> Ergosta-5,7,22,24(28)-tetraen-3beta-ol + NADPH + H+ (R05641, EC 1.3.1.71). Catalysed by Delta24(24(1))-sterol reductase: PpBr36_07054.
Step 18: Ergosterol => Vitamin D2. Ergosterol + hn <=> Vitamin D2 (R03677). Non-enzymatic.

## Valine/isoleucine biosynthesis, pyruvate => valine / 2-oxobutanoate => isoleucine (module M00019, complete in this genome)
Step 1: Pyruvate <=> (S)-2-Acetolactate. (S)-2-Acetolactate + CO2 <=> 2 Pyruvate (R00226, EC 2.2.1.6). Catalysed by acetolactate synthase I/II/III large subunit: PpBr36_07339; acetolactate synthase I/III small subunit: PpBr36_08034.
Step 2: (S)-2-Acetolactate <=> 3-Hydroxy-3-methyl-2-oxobutanoic acid (R05071, EC 1.1.1.86). Catalysed by ketol-acid reductoisomerase: PpBr36_01331.
Step 3: 3-Hydroxy-3-methyl-2-oxobutanoic acid <=> (R)-2,3-Dihydroxy-3-methylbutanoate. (R)-2,3-Dihydroxy-3-methylbutanoate + NADP+ <=> 3-Hydroxy-3-methyl-2-oxobutanoic acid + NADPH + H+ (R04440, EC 1.1.1.86). Catalysed by ketol-acid reductoisomerase: PpBr36_01331.
- Alternative to steps 2-3: (S)-2-Acetolactate => (R)-2,3-Dihydroxy-3-methylbutanoate. (R)-2,3-Dihydroxy-3-methylbutanoate + NADP+ <=> (S)-2-Acetolactate + NADPH + H+ (R04439, EC 1.1.1.86). Catalysed by ketol-acid reductoisomerase: PpBr36_01331.
Step 4: (R)-2,3-Dihydroxy-3-methylbutanoate <=> 3-Methyl-2-oxobutanoic acid. (R)-2,3-Dihydroxy-3-methylbutanoate <=> 3-Methyl-2-oxobutanoic acid + H2O (R04441, EC 4.2.1.9). Catalysed by dihydroxy-acid dehydratase: PpBr36_07819, PpBr36_07995.
Step 5: 3-Methyl-2-oxobutanoic acid <=> L-Valine. L-Valine + 2-Oxoglutarate <=> 3-Methyl-2-oxobutanoic acid + L-Glutamate (R01214, EC 2.6.1.42). Catalysed by branched-chain amino acid aminotransferase: PpBr36_07081, PpBr36_08197, PpBr36_10520.
Step 6: New starting compound: 2-Oxobutanoate <=> (S)-2-Aceto-2-hydroxybutanoate. Pyruvate + 2-Oxobutanoate <=> (S)-2-Aceto-2-hydroxybutanoate + CO2 (R08648, EC 2.2.1.6). Catalysed by acetolactate synthase I/II/III large subunit: PpBr36_07339; acetolactate synthase I/III small subunit: PpBr36_08034.
Step 7: (S)-2-Aceto-2-hydroxybutanoate <=> (R)-3-Hydroxy-3-methyl-2-oxopentanoate (R05069, EC 1.1.1.86). Catalysed by ketol-acid reductoisomerase: PpBr36_01331.
Step 8: (R)-3-Hydroxy-3-methyl-2-oxopentanoate <=> (R)-2,3-Dihydroxy-3-methylpentanoate. (R)-2,3-Dihydroxy-3-methylpentanoate + NADP+ <=> (R)-3-Hydroxy-3-methyl-2-oxopentanoate + NADPH + H+ (R05068, EC 1.1.1.86). Catalysed by ketol-acid reductoisomerase: PpBr36_01331.
Step 9: (R)-2,3-Dihydroxy-3-methylpentanoate <=> (S)-3-Methyl-2-oxopentanoic acid. (R)-2,3-Dihydroxy-3-methylpentanoate <=> (S)-3-Methyl-2-oxopentanoic acid + H2O (R05070, EC 4.2.1.9). Catalysed by dihydroxy-acid dehydratase: PpBr36_07819, PpBr36_07995.
Step 10: (S)-3-Methyl-2-oxopentanoic acid <=> L-Isoleucine. L-Isoleucine + 2-Oxoglutarate <=> (S)-3-Methyl-2-oxopentanoic acid + L-Glutamate (R02199, EC 2.6.1.42). Catalysed by branched-chain amino acid aminotransferase: PpBr36_07081, PpBr36_08197, PpBr36_10520.

## Histidine biosynthesis, PRPP => histidine (module M00026, complete in this genome)
Step 1: 5-Phospho-alpha-D-ribose 1-diphosphate <=> 1-(5-Phospho-D-ribosyl)-ATP. 1-(5-Phospho-D-ribosyl)-ATP + Diphosphate <=> ATP + 5-Phospho-alpha-D-ribose 1-diphosphate (R01071, EC 2.4.2.17). Catalysed by ATP phosphoribosyltransferase: PpBr36_00166.
Step 2: 1-(5-Phospho-D-ribosyl)-ATP <=> Phosphoribosyl-AMP. 1-(5-Phospho-D-ribosyl)-ATP + H2O <=> Phosphoribosyl-AMP + Diphosphate (R04035, EC 3.6.1.31). Catalysed by phosphoribosyl-ATP pyrophosphohydrolase / phosphoribosyl-AMP cyclohydrolase / histidinol dehydrogenase: PpBr36_00820.
Step 3: Phosphoribosyl-AMP <=> 5-(5-Phospho-D-ribosylaminoformimino)-1-(5-phosphoribosyl)-imidazole-4-carboxamide. Phosphoribosyl-AMP + H2O <=> 5-(5-Phospho-D-ribosylaminoformimino)-1-(5-phosphoribosyl)-imidazole-4-carboxamide (R04037, EC 3.5.4.19). Catalysed by phosphoribosyl-ATP pyrophosphohydrolase / phosphoribosyl-AMP cyclohydrolase / histidinol dehydrogenase: PpBr36_00820.
Step 4: 5-(5-Phospho-D-ribosylaminoformimino)-1-(5-phosphoribosyl)-imidazole-4-carboxamide <=> N-(5'-Phospho-D-1'-ribulosylformimino)-5-amino-1-(5''-phospho-D-ribosyl)-4-imidazolecarboxamide (R04640, EC 5.3.1.16). Catalysed by phosphoribosylformimino-5-aminoimidazole carboxamide ribotide isomerase: PpBr36_03374.
Step 5: N-(5'-Phospho-D-1'-ribulosylformimino)-5-amino-1-(5''-phospho-D-ribosyl)-4-imidazolecarboxamide <=> D-erythro-1-(Imidazol-4-yl)glycerol 3-phosphate. N-(5'-Phospho-D-1'-ribulosylformimino)-5-amino-1-(5''-phospho-D-ribosyl)-4-imidazolecarboxamide + L-Glutamine <=> D-erythro-1-(Imidazol-4-yl)glycerol 3-phosphate + 1-(5'-Phosphoribosyl)-5-amino-4-imidazolecarboxamide + L-Glutamate (R04558, EC 4.3.2.10). Catalysed by imidazole glycerol-phosphate synthase: PpBr36_08905.
Step 6: D-erythro-1-(Imidazol-4-yl)glycerol 3-phosphate <=> 3-(Imidazol-4-yl)-2-oxopropyl phosphate. D-erythro-1-(Imidazol-4-yl)glycerol 3-phosphate <=> 3-(Imidazol-4-yl)-2-oxopropyl phosphate + H2O (R03457, EC 4.2.1.19). Catalysed by imidazoleglycerol-phosphate dehydratase: PpBr36_02439.
Step 7: 3-(Imidazol-4-yl)-2-oxopropyl phosphate <=> L-Histidinol phosphate. L-Histidinol phosphate + 2-Oxoglutarate <=> 3-(Imidazol-4-yl)-2-oxopropyl phosphate + L-Glutamate (R03243, EC 2.6.1.9). Catalysed by histidinol-phosphate aminotransferase: PpBr36_04680.
Step 8: L-Histidinol phosphate <=> L-Histidinol. L-Histidinol phosphate + H2O <=> L-Histidinol + Orthophosphate (R03013, EC 3.1.3.15). Catalysed by histidinol-phosphatase (PHP family): PpBr36_02863.
Step 9: L-Histidinol <=> L-Histidinal. L-Histidinol + NAD+ <=> L-Histidinal + NADH + H+ (R03012, EC 1.1.1.23). Catalysed by phosphoribosyl-ATP pyrophosphohydrolase / phosphoribosyl-AMP cyclohydrolase / histidinol dehydrogenase: PpBr36_00820.
Step 10: L-Histidinal <=> L-Histidine. L-Histidinal + H2O + NAD+ <=> L-Histidine + NADH + H+ (R01163, EC 1.1.1.23). Catalysed by phosphoribosyl-ATP pyrophosphohydrolase / phosphoribosyl-AMP cyclohydrolase / histidinol dehydrogenase: PpBr36_00820.

## Heme biosynthesis, animals and fungi, glycine => heme (module M00868, complete in this genome)
Step 1: Glycine <=> 5-Aminolevulinate. Succinyl-CoA + Glycine <=> 5-Aminolevulinate + CoA + CO2 (R00830, EC 2.3.1.37). Catalysed by 5-aminolevulinate synthase: PpBr36_06035.
Step 2: 5-Aminolevulinate <=> Porphobilinogen. 2 5-Aminolevulinate <=> Porphobilinogen + 2 H2O (R00036, EC 4.2.1.24). Catalysed by porphobilinogen synthase: PpBr36_07752.
Step 3: Porphobilinogen <=> Hydroxymethylbilane. 4 Porphobilinogen + H2O <=> Hydroxymethylbilane + 4 Ammonia (R00084, EC 2.5.1.61). Catalysed by hydroxymethylbilane synthase: PpBr36_03226.
Step 4: Hydroxymethylbilane <=> Uroporphyrinogen III. Hydroxymethylbilane <=> Uroporphyrinogen III + H2O (R03165, EC 4.2.1.75). Catalysed by uroporphyrinogen-III synthase: PpBr36_03089.
Step 5: Uroporphyrinogen III <=> Coproporphyrinogen III. Uroporphyrinogen III <=> Coproporphyrinogen III + 4 CO2 (R03197, EC 4.1.1.37). Catalysed by uroporphyrinogen decarboxylase: PpBr36_01142.
Step 6: Coproporphyrinogen III <=> Protoporphyrinogen IX. Coproporphyrinogen III + Oxygen <=> Protoporphyrinogen IX + 2 CO2 + 2 H2O (R03220, EC 1.3.3.3). Catalysed by coproporphyrinogen III oxidase: PpBr36_08079.
Step 7: Protoporphyrinogen IX <=> Protoporphyrin. Protoporphyrinogen IX + 3 Oxygen <=> Protoporphyrin + 3 Hydrogen peroxide (R03222, EC 1.3.3.4). Catalysed by protoporphyrinogen/coproporphyrinogen III oxidase: PpBr36_07696.
Step 8: Protoporphyrin <=> Heme. Protoporphyrin + Fe2+ <=> Heme + 2 H+ (R00310, EC 4.98.1.1). Catalysed by protoporphyrin/coproporphyrin ferrochelatase: PpBr36_01032.

## Shikimate pathway, phosphoenolpyruvate + erythrose-4P => chorismate (module M00022, complete in this genome)
Step 1: Phosphoenolpyruvate + D-Erythrose 4-phosphate <=> 2-Dehydro-3-deoxy-D-arabino-heptonate 7-phosphate. Phosphoenolpyruvate + D-Erythrose 4-phosphate + H2O <=> 2-Dehydro-3-deoxy-D-arabino-heptonate 7-phosphate + Orthophosphate (R01826, EC 2.5.1.54). Catalysed by 3-deoxy-7-phosphoheptulonate synthase: PpBr36_05227, PpBr36_10169, PpBr36_10856.
Step 2: 2-Dehydro-3-deoxy-D-arabino-heptonate 7-phosphate <=> 3-Dehydroquinate. 2-Dehydro-3-deoxy-D-arabino-heptonate 7-phosphate <=> 3-Dehydroquinate + Orthophosphate (R03083, EC 4.2.3.4). Catalysed by 3-dehydroquinate synthase: PpBr36_02824, PpBr36_09131; pentafunctional AROM polypeptide: PpBr36_08007.
Step 3: 3-Dehydroquinate <=> 3-Dehydroshikimate. 3-Dehydroquinate <=> 3-Dehydroshikimate + H2O (R03084, EC 4.2.1.10). Catalysed by 3-dehydroquinate dehydratase I: PpBr36_01902; 3-dehydroquinate dehydratase II: PpBr36_03791; pentafunctional AROM polypeptide: PpBr36_08007.
Step 4: 3-Dehydroshikimate <=> Shikimate. Shikimate + NADP+ <=> 3-Dehydroshikimate + NADPH + H+ (R02413, EC 1.1.1.25). Catalysed by pentafunctional AROM polypeptide: PpBr36_08007.
Step 5: Shikimate <=> Shikimate 3-phosphate. ATP + Shikimate <=> ADP + Shikimate 3-phosphate (R02412, EC 2.7.1.71). Catalysed by pentafunctional AROM polypeptide: PpBr36_08007.
Step 6: Shikimate 3-phosphate <=> 5-O-(1-Carboxyvinyl)-3-phosphoshikimate. Phosphoenolpyruvate + Shikimate 3-phosphate <=> Orthophosphate + 5-O-(1-Carboxyvinyl)-3-phosphoshikimate (R03460, EC 2.5.1.19). Catalysed by pentafunctional AROM polypeptide: PpBr36_08007.
Step 7: 5-O-(1-Carboxyvinyl)-3-phosphoshikimate <=> Chorismate. 5-O-(1-Carboxyvinyl)-3-phosphoshikimate <=> Chorismate + Orthophosphate (R01714, EC 4.2.3.5). Catalysed by chorismate synthase: PpBr36_06422.

## C5 isoprenoid biosynthesis, mevalonate pathway (module M00095, complete in this genome)
Step 1: Acetyl-CoA <=> Acetoacetyl-CoA. 2 Acetyl-CoA <=> CoA + Acetoacetyl-CoA (R00238, EC 2.3.1.16, 2.3.1.9). Catalysed by acetyl-CoA C-acetyltransferase: PpBr36_05707; acetyl-CoA acyltransferase 1: PpBr36_03142, PpBr36_04068, PpBr36_10166.
Step 2: Acetoacetyl-CoA + Acetyl-CoA <=> (S)-3-Hydroxy-3-methylglutaryl-CoA. (S)-3-Hydroxy-3-methylglutaryl-CoA + CoA <=> Acetyl-CoA + H2O + Acetoacetyl-CoA (R01978, EC 2.3.3.10). Catalysed by hydroxymethylglutaryl-CoA synthase: PpBr36_08115.
Step 3: (S)-3-Hydroxy-3-methylglutaryl-CoA <=> (R)-Mevalonate. (R)-Mevalonate + CoA + 2 NADP+ <=> (S)-3-Hydroxy-3-methylglutaryl-CoA + 2 NADPH + 2 H+ (R02082, EC 1.1.1.34). Catalysed by hydroxymethylglutaryl-CoA reductase (NADPH): PpBr36_00640.
Step 4: (R)-Mevalonate <=> (R)-5-Phosphomevalonate. ATP + (R)-Mevalonate <=> ADP + (R)-5-Phosphomevalonate (R02245, EC 2.7.1.36). Catalysed by mevalonate kinase: PpBr36_07424.
Step 5: (R)-5-Phosphomevalonate <=> (R)-5-Diphosphomevalonate. ATP + (R)-5-Phosphomevalonate <=> ADP + (R)-5-Diphosphomevalonate (R03245, EC 2.7.4.2). Catalysed by phosphomevalonate kinase: PpBr36_02631.
Step 6: (R)-5-Diphosphomevalonate <=> Isopentenyl diphosphate. ATP + (R)-5-Diphosphomevalonate <=> ADP + Orthophosphate + Isopentenyl diphosphate + CO2 (R01121, EC 4.1.1.33). Catalysed by diphosphomevalonate decarboxylase: PpBr36_10151.
Step 7: Isopentenyl diphosphate <=> Dimethylallyl diphosphate (R01123, EC 5.3.3.2). Catalysed by isopentenyl-diphosphate Delta-isomerase: PpBr36_01755.

## Tryptophan biosynthesis, chorismate => tryptophan (module M00023, complete in this genome)
Step 1: Chorismate <=> Anthranilate. Chorismate + Ammonia <=> Anthranilate + Pyruvate + H2O (R00985, EC 4.1.3.27). Catalysed by anthranilate synthase component I: PpBr36_06320; anthranilate synthase / indole-3-glycerol phosphate synthase / phosphoribosylanthranilate isomerase: PpBr36_06017. Alternatively: Chorismate + L-Glutamine <=> Anthranilate + Pyruvate + L-Glutamate (R00986, EC 4.1.3.27). Catalysed by anthranilate synthase component I: PpBr36_06320; anthranilate synthase / indole-3-glycerol phosphate synthase / phosphoribosylanthranilate isomerase: PpBr36_06017.
Step 2: Anthranilate <=> N-(5-Phospho-D-ribosyl)anthranilate. N-(5-Phospho-D-ribosyl)anthranilate + Diphosphate <=> Anthranilate + 5-Phospho-alpha-D-ribose 1-diphosphate (R01073, EC 2.4.2.18). Catalysed by anthranilate phosphoribosyltransferase: PpBr36_03542.
Step 3: N-(5-Phospho-D-ribosyl)anthranilate <=> 1-(2-Carboxyphenylamino)-1-deoxy-D-ribulose 5-phosphate (R03509, EC 5.3.1.24). Catalysed by anthranilate synthase / indole-3-glycerol phosphate synthase / phosphoribosylanthranilate isomerase: PpBr36_06017.
Step 4: 1-(2-Carboxyphenylamino)-1-deoxy-D-ribulose 5-phosphate <=> Indoleglycerol phosphate. 1-(2-Carboxyphenylamino)-1-deoxy-D-ribulose 5-phosphate <=> Indoleglycerol phosphate + CO2 + H2O (R03508, EC 4.1.1.48). Catalysed by anthranilate synthase / indole-3-glycerol phosphate synthase / phosphoribosylanthranilate isomerase: PpBr36_06017.
Step 5: Indoleglycerol phosphate <=> L-Tryptophan. L-Serine + Indoleglycerol phosphate <=> L-Tryptophan + D-Glyceraldehyde 3-phosphate + H2O (R02722, EC 4.2.1.20). Catalysed by tryptophan synthase: PpBr36_06129.

## Glyoxylate cycle (module M00012, complete in this genome)
Step 1: Acetyl-CoA + Oxaloacetate <=> Citrate. Citrate + CoA <=> Acetyl-CoA + H2O + Oxaloacetate (R00351, EC 2.3.3.1, 2.3.3.5). Catalysed by citrate synthase: PpBr36_01843; 2-methylcitrate synthase: PpBr36_09827.
Step 2: Citrate <=> cis-Aconitate. Citrate <=> cis-Aconitate + H2O (R01325, EC 4.2.1.3). Catalysed by aconitate hydratase: PpBr36_06660.
Step 3: cis-Aconitate <=> Isocitrate. Isocitrate <=> cis-Aconitate + H2O (R01900, EC 4.2.1.3). Catalysed by aconitate hydratase: PpBr36_06660.
Step 4: Isocitrate <=> Glyoxylate. Isocitrate <=> Succinate + Glyoxylate (R00479, EC 4.1.3.1). Catalysed by isocitrate/methylisocitrate lyase: PpBr36_03265, PpBr36_09828.
Step 5: Acetyl-CoA + Glyoxylate <=> (S)-Malate. (S)-Malate + CoA <=> Acetyl-CoA + H2O + Glyoxylate (R00472, EC 2.3.3.9). Catalysed by malate synthase: PpBr36_09215.
Step 6: (S)-Malate <=> Oxaloacetate. (S)-Malate + NAD+ <=> Oxaloacetate + NADH + H+ (R00342, EC 1.1.1.37). Catalysed by malate dehydrogenase: PpBr36_00506.

## Threonine biosynthesis, aspartate => homoserine => threonine (module M00018, complete in this genome)
Step 1: L-Aspartate <=> 4-Phospho-L-aspartate. ATP + L-Aspartate <=> ADP + 4-Phospho-L-aspartate (R00480, EC 2.7.2.4). Catalysed by aspartate kinase: PpBr36_07353.
Step 2: 4-Phospho-L-aspartate <=> L-Aspartate 4-semialdehyde. L-Aspartate 4-semialdehyde + Orthophosphate + NADP+ <=> 4-Phospho-L-aspartate + NADPH + H+ (R02291, EC 1.2.1.11). Catalysed by aspartate-semialdehyde dehydrogenase: PpBr36_09458.
Step 3: L-Aspartate 4-semialdehyde <=> L-Homoserine. L-Homoserine + NAD+ <=> L-Aspartate 4-semialdehyde + NADH + H+ (R01773, EC 1.1.1.3). Catalysed by homoserine dehydrogenase: PpBr36_08119. Alternatively: L-Homoserine + NADP+ <=> L-Aspartate 4-semialdehyde + NADPH + H+ (R01775, EC 1.1.1.3). Catalysed by homoserine dehydrogenase: PpBr36_08119.
Step 4: L-Homoserine <=> O-Phospho-L-homoserine. ATP + L-Homoserine <=> ADP + O-Phospho-L-homoserine (R01771, EC 2.7.1.39). Catalysed by homoserine kinase: PpBr36_03105.
Step 5: O-Phospho-L-homoserine <=> L-Threonine. O-Phospho-L-homoserine + H2O <=> L-Threonine + Orthophosphate (R01466, EC 4.2.3.1). Catalysed by threonine synthase: PpBr36_00599, PpBr36_04353.

## Leucine biosynthesis, 2-oxoisovalerate => 2-oxoisocaproate (module M00432, complete in this genome)
Step 1: 3-Methyl-2-oxobutanoic acid + Acetyl-CoA <=> alpha-Isopropylmalate. alpha-Isopropylmalate + CoA <=> Acetyl-CoA + 3-Methyl-2-oxobutanoic acid + H2O (R01213, EC 2.3.3.13). Catalysed by 2-isopropylmalate synthase: PpBr36_03995, PpBr36_05654.
Step 2: alpha-Isopropylmalate <=> (2R,3S)-3-Isopropylmalate. alpha-Isopropylmalate <=> 2-Isopropylmaleate + H2O (R03968, EC 4.2.1.33). Catalysed by 3-isopropylmalate dehydratase: PpBr36_01071. Then: (2R,3S)-3-Isopropylmalate <=> 2-Isopropylmaleate + H2O (R04001, EC 4.2.1.33). Catalysed by 3-isopropylmalate dehydratase: PpBr36_01071.
Step 3: (2R,3S)-3-Isopropylmalate => 4-Methyl-2-oxopentanoate. (2R,3S)-3-Isopropylmalate + NAD+ <=> (2S)-2-Isopropyl-3-oxosuccinate + NADH + H+ (R04426, EC 1.1.1.85). Catalysed by 3-isopropylmalate dehydrogenase: PpBr36_03602. Then: 4-Methyl-2-oxopentanoate + CO2 <=> (2S)-2-Isopropyl-3-oxosuccinate (R01652). Non-enzymatic.

## Phenylalanine biosynthesis, chorismate => phenylpyruvate => phenylalanine (module M00024, complete in this genome)
Step 1: Chorismate <=> Prephenate (R01715, EC 5.4.99.5). Catalysed by chorismate mutase: PpBr36_01228.
Step 2: Prephenate <=> Phenylpyruvate. Prephenate <=> Phenylpyruvate + H2O + CO2 (R01373, EC 4.2.1.51, 4.2.1.91). Catalysed by cyclohexadienyl dehydratase: PpBr36_00951; prephenate dehydratase: PpBr36_05844.
Step 3: Phenylpyruvate <=> L-Phenylalanine. L-Phenylalanine + 2-Oxoglutarate <=> Phenylpyruvate + L-Glutamate (R00694, EC 2.6.1.1, 2.6.1.5, 2.6.1.57, 2.6.1.9). Catalysed by histidinol-phosphate aminotransferase: PpBr36_04680; aromatic amino acid aminotransferase I / 2-aminoadipate transaminase: PpBr36_07692; aspartate aminotransferase, cytoplasmic: PpBr36_03441, PpBr36_04641; aspartate aminotransferase, mitochondrial: PpBr36_06126.

## C10-C20 isoprenoid biosynthesis, non-plant eukaryotes (module M00367, complete in this genome)
Step 1: Dimethylallyl diphosphate + Isopentenyl diphosphate <=> Geranyl diphosphate. Dimethylallyl diphosphate + Isopentenyl diphosphate <=> Diphosphate + Geranyl diphosphate (R01658, EC 2.5.1.1). Catalysed by farnesyl diphosphate synthase: PpBr36_05525; geranylgeranyl diphosphate synthase, type III: PpBr36_01219, PpBr36_04217, PpBr36_08376, PpBr36_10628, PpBr36_10645.
Step 2: Geranyl diphosphate + Isopentenyl diphosphate <=> trans,trans-Farnesyl diphosphate. Geranyl diphosphate + Isopentenyl diphosphate <=> Diphosphate + trans,trans-Farnesyl diphosphate (R02003, EC 2.5.1.10). Catalysed by farnesyl diphosphate synthase: PpBr36_05525; geranylgeranyl diphosphate synthase, type III: PpBr36_01219, PpBr36_04217, PpBr36_08376, PpBr36_10628, PpBr36_10645.
Step 3: trans,trans-Farnesyl diphosphate + Isopentenyl diphosphate <=> Geranylgeranyl diphosphate. trans,trans-Farnesyl diphosphate + Isopentenyl diphosphate <=> Diphosphate + Geranylgeranyl diphosphate (R02061, EC 2.5.1.29). Catalysed by geranylgeranyl diphosphate synthase, type III: PpBr36_01219, PpBr36_04217, PpBr36_08376, PpBr36_10628, PpBr36_10645.

## Ferricrocin biosynthesis, ornithine => ferricrocin (module M01070, complete in this genome)
Step 1: L-Ornithine => N5-Hydroxy-L-ornithine. L-Ornithine + NADPH + H+ + Oxygen <=> N5-Hydroxy-L-ornithine + NADP+ + H2O (R10789, EC 1.14.13.195, 1.14.13.196). Catalysed by L-ornithine N5-monooxygenase: PpBr36_04702.
Step 2: N5-Hydroxy-L-ornithine => N5-Acetyl-N5-hydroxy-L-ornithine. N5-Hydroxy-L-ornithine + Acetyl-CoA <=> N5-Acetyl-N5-hydroxy-L-ornithine + CoA (R13749, EC 2.3.1.-). Catalysed by N5-hydroxyornithine acetyltransferase: PpBr36_10119.
Step 3: N5-Acetyl-N5-hydroxy-L-ornithine => Ferricrocin. 3 N5-Acetyl-N5-hydroxy-L-ornithine + 2 Glycine + L-Serine <=> Ferricrocin (R13750). Catalysed by ferricrocin synthase: PpBr36_04700.

## Heme biosynthesis, plants and bacteria, glutamate => heme (module M00121, partly present)
Step 1: L-Glutamate <=> L-Glutamyl-tRNA(Glu). tRNA(Glu) + L-Glutamate + ATP <=> L-Glutamyl-tRNA(Glu) + Diphosphate + AMP (R05578, EC 6.1.1.17). Catalysed by glutamyl-tRNA synthetase: PpBr36_02782.
Step 2: L-Glutamyl-tRNA(Glu) <=> (S)-4-Amino-5-oxopentanoate. Reaction R04109. No gene is listed for this step.
Step 3: (S)-4-Amino-5-oxopentanoate <=> 5-Aminolevulinate. 5-Aminolevulinate <=> (S)-4-Amino-5-oxopentanoate (R02272, EC 5.4.3.8). Catalysed by glutamate-1-semialdehyde 2,1-aminomutase: PpBr36_02880.
Step 4: 5-Aminolevulinate <=> Porphobilinogen. Reaction R00036 (PpBr36_07752), as in step 2 of module M00868.
Step 5: Porphobilinogen <=> Hydroxymethylbilane. Reaction R00084 (PpBr36_03226), as in step 3 of module M00868.
Step 6: Hydroxymethylbilane <=> Uroporphyrinogen III. Reaction R03165 (PpBr36_03089), as in step 4 of module M00868.
Step 7: Uroporphyrinogen III <=> Coproporphyrinogen III. Reaction R03197 (PpBr36_01142), as in step 5 of module M00868.
Step 8: Coproporphyrinogen III <=> Protoporphyrinogen IX. Reaction R03220 (PpBr36_08079), as in step 6 of module M00868.
Step 9: Protoporphyrinogen IX <=> Protoporphyrin. Reaction R03222 (PpBr36_07696), as in step 7 of module M00868.
Step 10: Protoporphyrin <=> Heme. Reaction R00310 (PpBr36_01032), as in step 8 of module M00868.

## Photorespiration (module M00532, partly present)
Step 1: D-Ribulose 1,5-bisphosphate <=> 2-Phosphoglycolate + 3-Phospho-D-glycerate. Reaction R03140. No gene is listed for this step.
Step 2: 2-Phosphoglycolate <=> Glycolate. Reaction R01334. No gene is listed for this step.
Step 3: Glycolate + Oxygen <=> Glyoxylate + Hydrogen peroxide. Reaction R00475. No gene is listed for this step.
Step 4: Hydrogen peroxide <=> Oxygen. 2 Hydrogen peroxide <=> Oxygen + 2 H2O (R00009, EC 1.11.1.6). Catalysed by catalase: PpBr36_06031, PpBr36_10286.
Step 5: From the product of step 3: Glyoxylate + L-Glutamate <=> 2-Oxoglutarate + Glycine. Glycine + 2-Oxoglutarate <=> Glyoxylate + L-Glutamate (R00372, EC 2.6.1.44). Catalysed by alanine-glyoxylate transaminase / serine-glyoxylate transaminase / serine-pyruvate transaminase: PpBr36_07119.
- Alternative to step 5: Glyoxylate => Glycine. L-Alanine + Glyoxylate <=> Pyruvate + Glycine (R00369, EC 2.6.1.44). Catalysed by alanine-glyoxylate transaminase / serine-glyoxylate transaminase / serine-pyruvate transaminase: PpBr36_07119.
Step 6: Glycine <=> L-Serine. 5,10-Methylenetetrahydrofolate + Glycine + H2O <=> Tetrahydrofolate + L-Serine (R00945, EC 2.1.2.1). Catalysed by glycine hydroxymethyltransferase: PpBr36_05422, PpBr36_08219.
Step 7: L-Serine + Glyoxylate <=> Hydroxypyruvate + Glycine (R00588, EC 2.6.1.45). Catalysed by alanine-glyoxylate transaminase / serine-glyoxylate transaminase / serine-pyruvate transaminase: PpBr36_07119.
Step 8: Hydroxypyruvate <=> D-Glycerate. D-Glycerate + NAD+ <=> Hydroxypyruvate + NADH + H+ (R01388, EC 1.1.1.26). Catalysed by glyoxylate reductase: PpBr36_03526.
Step 9: D-Glycerate <=> 3-Phospho-D-glycerate. ATP + D-Glycerate <=> ADP + 3-Phospho-D-glycerate (R01514, EC 2.7.1.31). Catalysed by D-glycerate 3-kinase: PpBr36_02982.
Step 10: From the product of step 7: Glycine <=> Ammonia. Glycine + Tetrahydrofolate + NAD+ <=> 5,10-Methylenetetrahydrofolate + Ammonia + CO2 + NADH + H+ (R01221, EC 1.4.1.27). Catalysed by glycine cleavage system P protein (glycine dehydrogenase): PpBr36_09499; glycine cleavage system H protein: PpBr36_03227.

## Siroheme biosynthesis, glutamyl-tRNA => siroheme (module M00846, partly present)
Step 1: L-Glutamyl-tRNA(Glu) <=> (S)-4-Amino-5-oxopentanoate. Reaction R04109. No gene is listed for this step.
Step 2: (S)-4-Amino-5-oxopentanoate <=> 5-Aminolevulinate. Reaction R02272 (PpBr36_02880), as in step 3 of module M00121.
Step 3: 5-Aminolevulinate <=> Porphobilinogen. Reaction R00036 (PpBr36_07752), as in step 2 of module M00868.
Step 4: Porphobilinogen <=> Hydroxymethylbilane. Reaction R00084 (PpBr36_03226), as in step 3 of module M00868.
Step 5: Hydroxymethylbilane <=> Uroporphyrinogen III. Reaction R03165 (PpBr36_03089), as in step 4 of module M00868.
Step 6: Uroporphyrinogen III <=> Precorrin 2. 2 S-Adenosyl-L-methionine + Uroporphyrinogen III <=> 2 S-Adenosyl-L-homocysteine + Precorrin 2 (R03194, EC 2.1.1.107). Catalysed by uroporphyrin-III C-methyltransferase: PpBr36_09649.
Step 7: Precorrin 2 <=> Sirohydrochlorin. Precorrin 2 + NAD+ <=> Sirohydrochlorin + NADH + H+ (R03947, EC 1.3.1.76). Catalysed by precorrin-2 dehydrogenase / sirohydrochlorin ferrochelatase: PpBr36_04051.
Step 8: Sirohydrochlorin <=> Siroheme. Siroheme + 2 H+ <=> Fe2+ + Sirohydrochlorin (R02864, EC 4.99.1.4). Catalysed by precorrin-2 dehydrogenase / sirohydrochlorin ferrochelatase: PpBr36_04051.

## Riboflavin biosynthesis, plants and bacteria, GTP => riboflavin/FMN/FAD (module M00125, partly present)
Step 1: GTP <=> 2,5-Diamino-6-(5-phospho-D-ribosylamino)pyrimidin-4(3H)-one. GTP + 4 H2O <=> Formate + 2,5-Diamino-6-(5-phospho-D-ribosylamino)pyrimidin-4(3H)-one + 2 Orthophosphate (R00425, EC 3.5.4.25). Catalysed by GTP cyclohydrolase II: PpBr36_10697.
Step 2: 2,5-Diamino-6-(5-phospho-D-ribosylamino)pyrimidin-4(3H)-one <=> 5-Amino-6-(5'-phosphoribosylamino)uracil. Reaction R03459. No gene is listed for this step.
Step 3: 5-Amino-6-(5'-phosphoribosylamino)uracil <=> 5-Amino-6-(5'-phospho-D-ribitylamino)uracil. Reaction R03458. No gene is listed for this step.
Step 4: 5-Amino-6-(5'-phospho-D-ribitylamino)uracil <=> 5-Amino-6-(1-D-ribitylamino)uracil. Reaction R07280. No gene is listed for this step.
Step 5: New starting compound: D-Ribulose 5-phosphate <=> L-3,4-Dihydroxybutan-2-one 4-phosphate. D-Ribulose 5-phosphate <=> L-3,4-Dihydroxybutan-2-one 4-phosphate + Formate (R07281, EC 4.1.99.12). Catalysed by 3,4-dihydroxy 2-butanone 4-phosphate synthase: PpBr36_08091.
Step 6: 5-Amino-6-(1-D-ribitylamino)uracil + L-3,4-Dihydroxybutan-2-one 4-phosphate <=> 6,7-Dimethyl-8-(D-ribityl)lumazine. 5-Amino-6-(1-D-ribitylamino)uracil + L-3,4-Dihydroxybutan-2-one 4-phosphate <=> 6,7-Dimethyl-8-(D-ribityl)lumazine + 2 H2O + Orthophosphate (R04457, EC 2.5.1.78). Catalysed by 6,7-dimethyl-8-ribityllumazine synthase: PpBr36_05406.
Step 7: 6,7-Dimethyl-8-(D-ribityl)lumazine <=> Riboflavin. 2 6,7-Dimethyl-8-(D-ribityl)lumazine <=> Riboflavin + 5-Amino-6-(1-D-ribitylamino)uracil (R00066, EC 2.5.1.9). Catalysed by riboflavin synthase: PpBr36_00289.
Step 8: Riboflavin <=> FMN. Reaction R00549. No gene is listed for this step.
Step 9: FMN <=> FAD. ATP + FMN <=> Diphosphate + FAD (R00161, EC 2.7.7.2). Catalysed by FAD synthetase: PpBr36_01480.

## Pantothenate biosynthesis, valine/L-aspartate => pantothenate (module M00119, partly present)
Step 1: L-Valine <=> 3-Methyl-2-oxobutanoic acid. Reaction R01214 (PpBr36_07081, PpBr36_08197, PpBr36_10520), as in step 5 of module M00019.
Step 2: 3-Methyl-2-oxobutanoic acid <=> 2-Dehydropantoate. 5,10-Methylenetetrahydrofolate + 3-Methyl-2-oxobutanoic acid + H2O <=> Tetrahydrofolate + 2-Dehydropantoate (R01226, EC 2.1.2.11). Catalysed by 3-methyl-2-oxobutanoate hydroxymethyltransferase: PpBr36_08567.
Step 3: 2-Dehydropantoate <=> (R)-Pantoate. (R)-Pantoate + NADP+ <=> 2-Dehydropantoate + NADPH + H+ (R02472, EC 1.1.1.169). Catalysed by 2-dehydropantoate 2-reductase: PpBr36_01146.
Step 4: New starting compound: L-Aspartate <=> beta-Alanine. L-Aspartate <=> beta-Alanine + CO2 (R00489, EC 4.1.1.15). Catalysed by glutamate decarboxylase: PpBr36_04329, PpBr36_06951, PpBr36_09218.
Step 5: (R)-Pantoate + beta-Alanine <=> Pantothenate. ATP + (R)-Pantoate + beta-Alanine <=> AMP + Diphosphate + Pantothenate (R02473, EC 6.3.2.1). Catalysed by pantoate--beta-alanine ligase: PpBr36_01427.

## Paspaline biosynthesis, geranylgeranyl-PP + indoleglycerol phosphate => paspaline (module M00661, partly present)
Step 1: Geranylgeranyl diphosphate + Indoleglycerol phosphate <=> 3-Geranylgeranylindole. Reaction R10349. No gene is listed for this step.
Step 2: 3-Geranylgeranylindole <=> 10,11-Epoxy-3-geranylgeranylindole. 3-Geranylgeranylindole + Oxygen + NADPH + H+ <=> 10,11-Epoxy-3-geranylgeranylindole + NADP+ + H2O (R10350, EC 1.14.13.-). Catalysed by FAD dependent monooxygenase: PpBr36_10630.
Step 3: 10,11-Epoxy-3-geranylgeranylindole <=> Emindole SB (R10352). Catalysed by paspaline synthase: PpBr36_10629.
Step 4: Emindole SB <=> 14,15-Epoxyemindole SB. Emindole SB + Oxygen + NADPH + H+ <=> 14,15-Epoxyemindole SB + NADP+ + H2O (R10351, EC 1.14.13.-). Catalysed by FAD dependent monooxygenase: PpBr36_10630.
Step 5: 14,15-Epoxyemindole SB <=> Paspaline (R10353). Catalysed by paspaline synthase: PpBr36_10629.

## Ornithine-ammonia cycle (module M00978, partly present)
Step 1: Ammonia <=> L-Glutamine. ATP + L-Glutamate + Ammonia <=> ADP + Orthophosphate + L-Glutamine (R00253, EC 6.3.1.2). Catalysed by glutamine synthetase: PpBr36_04899, PpBr36_07362, PpBr36_09885.
